De Novo Triacylglycerol Biosynthesis TG(i-20:0/14:0/16:0) (SMP0111054, PW112097)

Organism: Bos taurus
Category: Metabolite Pathway / Metabolic
Propagated by homology from SMP0039929

Description:
A triglyceride (TG, triacylglycerol, TAG, or triacylglyceride) is an ester derived from glycerol and three fatty acids. Triglycerides are the main constituents of body fat in humans and other animals, as well as vegetable fat. They are also present in the blood to enable the bidirectional transference of adipose fat and blood glucose from the liver, and are a major component of human skin oils (Wikipedia). De novo biosynthesis of triglycerides is also known as the phosphatidic acid pathway, and it is mainly associated with the liver and adipose tissue. All membrane-localized enzymes are coloured dark green in the image. First, dihydroxyacetone phosphate (or glycerone phosphate) from glycolysis is used by the cytosolic enzyme glycerol-3-phosphate dehydrogenase [NAD(+)] to synthesize sn-glycerol 3-phosphate. Second, the mitochondrial outer membrane enzyme glycerol-3-phosphate acyltransferase esterifies an acyl-group to the sn-1 position of sn-glycerol 3-phosphate to form 1-acyl-sn-glycerol 3-phosphate (lysophosphatidic acid or LPA). The next three steps are localized to the endoplasmic reticulum membrane. The enzyme 1-acyl-sn-glycerol-3-phosphate acyltransferase converts LPA into phosphatidic acid (1,2-diacyl-sn-glycerol 3-phosphate) by esterifying an acyl-group to the sn-2 position of the glycerol backbone. Next, magnesium-dependent phosphatidate phosphatase catalyzes the conversion of phosphatidic acid into diacylglycerol. Last, the enzyme diacylglycerol O-acyltransferase synthesizes triacylglycerol from diacylglycerol and a fatty acyl-CoA.

Steps:
1. NADH + Dihydroxyacetone phosphate + Hydrogen Ion => NAD + Glycerol 3-phosphate; enzyme: Glycerol-3-phosphate dehydrogenase [NAD(+)], cytoplasmic (GPD1)
2. Isoeicosanoyl-CoA + Glycerol 3-phosphate => Coenzyme A + LPA(i-20:0/0:0); enzyme: Dihydroxyacetone phosphate acyltransferase (GNPAT)
3. Transport: LPA(i-20:0/0:0) [Mitochondrial Outer Membrane] => LPA(i-20:0/0:0) [Endoplasmic Reticulum Membrane]
4. LPA(i-20:0/0:0) + Tetradecanoyl-CoA => Coenzyme A + PA(i-20:0/14:0); enzyme: 1-acyl-sn-glycerol-3-phosphate acyltransferase alpha (AGPAT1)
5. Water + PA(i-20:0/14:0) => DG(i-20:0/14:0/0:0) + Phosphate; enzyme: Lipin 1 (LPIN1)
6. DG(i-20:0/14:0/0:0) + Palmityl-CoA => Coenzyme A + TG(i-20:0/14:0/16:0); enzyme: Diacylglycerol O-acyltransferase 1 (DGAT1)

Linked pathways:
Glycolysis via Dihydroxyacetone phosphate

Proteins:
Glycerol-3-phosphate dehydrogenase [NAD(+)], cytoplasmic (GPD1, Q5EA88); Dihydroxyacetone phosphate acyltransferase (GNPAT, A4IF87); Lipin 1 (LPIN1, E1BPE8); Diacylglycerol O-acyltransferase 1 (DGAT1, Q8MK44); 1-acyl-sn-glycerol-3-phosphate acyltransferase alpha (AGPAT1, Q95JH2)

Metabolites:
Coenzyme A; DG(i-20:0/14:0/0:0); Dihydroxyacetone phosphate; Glycerol 3-phosphate; Hydrogen Ion; Isoeicosanoyl-CoA; LPA(i-20:0/0:0); NAD; NADH; PA(i-20:0/14:0); Palmityl-CoA; Phosphate; TG(i-20:0/14:0/16:0); Tetradecanoyl-CoA; Water

References:
PMID 8944226, PMID 16305752, PMID 11860120, PMID 19393038, PMID 11827942, PMID 12077321